One subsystem of Lactobacillus plantarum strain RI-123 (Tjmoutinho/Lactobacillus), a genome-scale metabolic model of Lactiplantibacillus plantarum: 3 reactions and 2 genes.
The model file names no subsystems; reactions are grouped by the subsystem or pathway that their identifiers have in BiGG, VMH, KEGG or MetaCyc, so a group may be only a fragment of its pathway.

- H2O + GTP -> Formate + H+ + 7,8-Dihydroneopterin 3'-triphosphate in the cytosol. GTP 7,8-8,9-dihydrolase (EC 3.5.4.16), encoded by 1590_._368_._peg_._2978 or 1590_._368_._peg_._2994.
- 1-4-Dihydroxy-2-naphthoate + Farnesylfarnesylgeraniol -> CO2 + PPi + 2-Demethylmenaquinol 8 in the cytosol. 1,4-dihydroxy-2-naphthoate octaprenyltransferase (EC 2.5.1.74), no gene assigned.
- S-Adenosyl-L-methionine + 2-Demethylmenaquinol 8 -> S-Adenosyl-homocysteine + H+ + Menaquinol 8 in the cytosol. S-adenosylmethione:2-demthylmenaquinole methyltransferase (menaquinone 8) (EC 2.1.1.163), no gene assigned.

Subsystem: superpathway of chorismate metabolism